pairedModel_1A01_Kbase.sbml_5D01_Kbase (ashi198/FBA_analysis): Reactions with no subsystem (part 1 of 11)
Organism: an organism or community that the file does not name
2263 reactions.

reaction | equation | compartment | EC | gene rule | PMID
1A01_Kbase.sbml_R_rxn10126_c0: succinate dehyrdogenase | Ubiquinone 8 + FADH2 => H plus + Ubiquinol 8 + FAD | cytosol_0 | - | - | -
1A01_Kbase.sbml_R_rxn00199_c0: oxalosuccinate carboxy lyase 2 oxoglutarate forming | H plus + Oxalosuccinate => CO2 + 2 Oxoglutarate | cytosol_0 | - | - | -
1A01_Kbase.sbml_R_rxn00441_c0: R00621 | H plus + TPP + 2 Oxoglutarate => CO2 + 3 Carboxy 1 hydroxypropyl ThPP | cytosol_0 | - | - | -
1A01_Kbase.sbml_R_rxn02376_c0: R03316 | Lipoamide + 3 Carboxy 1 hydroxypropyl ThPP <=> TPP + S Succinyldihydrolipoamide | cytosol_0 | - | - | -
1A01_Kbase.sbml_R_rxn00011_c0: pyruvate thiamin diphosphate acetaldehydetransferase decarboxylating | H plus + Pyruvate + TPP => CO2 + 2 Hydroxyethyl ThPP | cytosol_0 | - | - | -
1A01_Kbase.sbml_R_rxn02342_c0: R03270 | Lipoamide + 2 Hydroxyethyl ThPP => TPP + S Acetyldihydrolipoamide | cytosol_0 | - | - | -
1A01_Kbase.sbml_R_rxn03194_c0: S 2 Aceto 2 hydroxybutanoate pyruvate lyase carboxylating | 2 Hydroxyethyl ThPP + 2 Oxobutyrate <=> TPP + 2 Aceto 2 hydroxybutanoate | cytosol_0 | - | - | -
1A01_Kbase.sbml_bio1: GramNegativeBiomass auto biomass | 40.1102 ATP + 0.50987 Glycine + 0.00280616 GSH + 0.179456 L Serine + 0.00280616 CoA + 0.00280616 UDP N acetylglucosamine + 35.5403 H2O + 0.219088 L Glutamate + 0.0761465 L Cysteine + 0.0140991 dCTP + 0.00280616 TPP + 0.00280616 ACP + DNA replication + 0.00280616 Ubiquinone 8 + 0.00280616 NAD + 0.200831 L Aspartate + 0.135407 GTP + 0.00280616 Sulfate + 0.0841036 CTP + 0.00280616 10 Formyltetrahydrofolate + 0.00280616 NADP + 0.00280616 FAD + 0.00280616 Menaquinone 8 + 0.00280616 5 Methyltetrahydrofolate + 0.00280616 S Adenosyl L methionine + 0.0179443 dATP + 0.154519 L Phenylalanine + 0.184355 L Proline + 0.00280616 Pyridoxal phosphate + 0.0792636 L Histidine + 0.219088 L Glutamine + 0.200831 L Asparagine + 0.0311453 phosphatidylethanolamine dioctadecanoyl + 0.427934 L Alanine + 0.0311453 Phosphatidylglycerol dioctadecanoyl + 0.0250106 Bactoprenyl diphosphate + 0.00280616 2 Demethylmenaquinone 8 + 0.00280616 Ca2 plus + 0.00280616 Cu2 plus + 0.00280616 Tetrahydrofolate + 0.246697 L Arginine + 0.00280616 Riboflavin + 0.0908319 UTP + 0.0179443 TTP + 0.0140991 dGTP + 0.00280616 K plus + 0.120677 L Tyrosine + 0.127801 L Methionine + 0.00280616 Heme + 0.00280616 FMN + 0.241799 L Isoleucine + 0.00280616 Zn2 plus + 0.211073 L Threonine + RNA transcription + 0.00280616 Spermidine + 0.352233 L Valine + 0.375389 L Leucine + 0.285438 L Lysine + 0.00280616 BIOT + Protein biosynthesis + 0.00280616 Putrescine + 0.0472019 L Tryptophan + 0.00280616 fe3 + 0.00280616 Mg + 0.00280616 Fe2 plus + 0.00280616 Co2 plus + 0.00280616 Calomide + 0.00280616 Siroheme + 0.0250106 Peptidoglycan polymer n subunits + 0.00280616 Cl + 0.00280616 Mn2 plus + 0.0311453 Stearoylcardiolipin B subtilis + 0.0250106 core oligosaccharide lipid A => 0.484605 PPi + 40 H plus + 40 ADP + 39.9972 Phosphate + 0.00280616 apo ACP + 0.00280616 Cobinamide + 0.00280616 Dimethylbenzimidazole + 0.0250106 Peptidoglycan polymer n 1 subunits + Biomass | cytosol_0 | - | - | -
1A01_Kbase.sbml_R_rxn01806_c0: nitrous oxide NAD plus oxidoreductase | H plus + NADH + 2 NO => H2O + NAD + Nitrous oxide | cytosol_0 | - | - | -
1A01_Kbase.sbml_R_rxn06493_c0: dihydrolipoylprotein NAD plus oxidoreductase | NAD + Dihydrolipolprotein <=> H plus + NADH + Lipoylprotein | cytosol_0 | - | - | -
1A01_Kbase.sbml_R_rxn00568_c0: NIRBD RXNc | 5 H plus + 3 NADH + Nitrite => 2 H2O + 3 NAD + NH3 | cytosol_0 | - | - | -
1A01_Kbase.sbml_R_rxn08971_c0: NADH dehydrogenase menaquinone 8 0 protons | H plus + NADH + Menaquinone 8 => NAD + Menaquinol 8 | cytosol_0 | - | - | -
1A01_Kbase.sbml_R_rxn08527_c0: fumarate reductase | Fumarate + Menaquinol 8 <=> Succinate + Menaquinone 8 | cytosol_0 | - | - | -
1A01_Kbase.sbml_R_rxn00285_c0: Succinate CoA ligase ADP forming | ATP + CoA + Succinate <=> ADP + Phosphate + Succinyl CoA | cytosol_0 | - | - | -
1A01_Kbase.sbml_R_rxn01872_c0: succinyl CoA enzyme N6 dihydrolipoyllysine S succinyltransferase | Succinyl CoA + Dihydrolipoamide <=> CoA + S Succinyldihydrolipoamide | cytosol_0 | - | - | -
1A01_Kbase.sbml_R_rxn00601_c0: succinyl CoA L arginine N2 succinyltransferase | L Arginine + Succinyl CoA => H plus + CoA + N2 Succinyl L arginine | cytosol_0 | - | - | -
1A01_Kbase.sbml_R_rxn00148_c0: ATP pyruvate 2 O phosphotransferase | H plus + ADP + Phosphoenolpyruvate => ATP + Pyruvate | cytosol_0 | - | - | -
1A01_Kbase.sbml_R_rxn00499_c0: S Lactate NAD plus oxidoreductase | NAD + L Lactate <=> H plus + Pyruvate + NADH | cytosol_0 | - | - | -
1A01_Kbase.sbml_R_rxn00147_c0: ATP pyruvate water phosphotransferase | ATP + H2O + Pyruvate => 3 H plus + Phosphate + AMP + Phosphoenolpyruvate | cytosol_0 | - | - | -
1A01_Kbase.sbml_R_rxn00251_c0: phosphate oxaloacetate carboxy lyase adding phosphatephosphoenolpyruvate forming | H plus + Phosphate + Oxaloacetate <=> H2O + CO2 + Phosphoenolpyruvate | cytosol_0 | - | - | -
1A01_Kbase.sbml_R_rxn00459_c0: 2 phospho D glycerate hydro lyase phosphoenolpyruvate forming | 2 Phospho D glycerate <=> H2O + Phosphoenolpyruvate | cytosol_0 | - | - | -
1A01_Kbase.sbml_R_rxn02331_c0: phosphoenolpyruvate D arabinose 5 phosphate C 1 carboxyvinyltransferase phosphate hydrolysing 2 carboxy 2 oxoethyl forming | H2O + Phosphoenolpyruvate + D Arabinose5 phosphate => Phosphate + 3 Deoxy D manno octulosonate8 phosphate | cytosol_0 | - | - | -
1A01_Kbase.sbml_R_rxn02404_c0: 3 Deoxy D manno octulosonate 8 phosphate 8 phosphohydrolase | H2O + 3 Deoxy D manno octulosonate8 phosphate => Phosphate + KDO | cytosol_0 | - | - | -
1A01_Kbase.sbml_R_rxn02405_c0: CTP 3 deoxy D manno octulosonate cytidylyltransferase | CTP + KDO => PPi + H plus + CMP KDO | cytosol_0 | - | - | -
1A01_Kbase.sbml_R_rxn00781_c0: D glyceraldehyde 3 phosphate NAD plus oxidoreductase phosphorylating | Phosphate + NAD + Glyceraldehyde3 phosphate <=> H plus + NADH + 1 3 Bisphospho D glycerate | cytosol_0 | - | - | -
1A01_Kbase.sbml_R_rxn00171_c0: acetaldehyde NAD plus oxidoreductase CoA acetylating | CoA + NAD + Acetaldehyde <=> H plus + Acetyl CoA + NADH | cytosol_0 | - | - | -
1A01_Kbase.sbml_R_rxn00178_c0: Acetyl CoA acetyl CoA C acetyltransferase | 2 Acetyl CoA => CoA + Acetoacetyl CoA | cytosol_0 | - | - | -
1A01_Kbase.sbml_R_rxn01451_c0: S 3 Hydroxybutanoyl CoA NAD plus oxidoreductase | NAD + S 3 Hydroxybutyryl CoA <=> H plus + NADH + Acetoacetyl CoA | cytosol_0 | - | - | -
1A01_Kbase.sbml_R_rxn00248_c0: S malate NAD plus oxidoreductase | NAD + L Malate <=> H plus + Oxaloacetate + NADH | cytosol_0 | - | - | -
1A01_Kbase.sbml_R_rxn00247_c0: ATP oxaloacetate carboxy lyase transphosphorylatingphosphoenolpyruvate forming | ATP + Oxaloacetate => ADP + CO2 + Phosphoenolpyruvate | cytosol_0 | - | - | -
1A01_Kbase.sbml_R_rxn01354_c0: dGTP pyruvate 2 O phosphotransferase | Pyruvate + dGTP <=> H plus + Phosphoenolpyruvate + dGDP | cytosol_0 | - | - | -
1A01_Kbase.sbml_R_rxn01316_c0: phosphoenolpyruvate N acetyl D mannosamine C 1 carboxyvinyltransferase phosphate hydrolysing 2 carboxy 2 oxoethyl forming | H2O + Phosphoenolpyruvate + N Acetyl D mannosamine => Phosphate + Neu5Ac | cytosol_0 | - | - | -
1A01_Kbase.sbml_R_rxn00827_c0: CTP N acetylneuraminate cytidylyltransferase | CTP + Neu5Ac => PPi + H plus + CMP N acetylneuraminate | cytosol_0 | - | - | -
1A01_Kbase.sbml_R_rxn00392_c0: ATP riboflavin 5 phosphotransferase | ATP + Riboflavin <=> H plus + ADP + FMN | cytosol_0 | - | - | -
1A01_Kbase.sbml_R_rxn00122_c0: ATP FMN adenylyltransferase | ATP + FMN => PPi + FAD | cytosol_0 | - | - | -
1A01_Kbase.sbml_R_rxn00324_c0: glycolate NADP plus oxidoreductase | H plus + NADPH + Glyoxalate => NADP + Glycolate | cytosol_0 | - | - | -
1A01_Kbase.sbml_R_rxn02314_c0: ATP D tagatose 6 phosphate 1 phosphotransferase | ATP + D Tagatose 6 phosphate <=> H plus + ADP + D Tagatose 1 6 biphosphate | cytosol_0 | - | - | -
1A01_Kbase.sbml_R_rxn00102_c0: carbonate hydro lyase carbon dioxide forming | H plus + H2CO3 <=> H2O + CO2 | cytosol_0 | - | - | -
1A01_Kbase.sbml_R_rxn00500_c0: Lactate NAD plus oxidoreductase | NAD + D Lactate <=> H plus + Pyruvate + NADH | cytosol_0 | - | - | -
1A01_Kbase.sbml_R_rxn00157_c0: Acetyl CoA formate C acetyltransferase | CoA + Pyruvate => Acetyl CoA + Formate | cytosol_0 | - | - | -
1A01_Kbase.sbml_R_rxn00173_c0: acetyl CoA phosphate acetyltransferase | Phosphate + Acetyl CoA => CoA + Acetylphosphate | cytosol_0 | - | - | -
1A01_Kbase.sbml_R_rxn00225_c0: ATP acetate phosphotransferase | ADP + Acetylphosphate => ATP + Acetate | cytosol_0 | - | - | -
1A01_Kbase.sbml_R_rxn00175_c0: Acetate CoA ligase AMP forming | ATP + CoA + Acetate => PPi + H plus + Acetyl CoA + AMP | cytosol_0 | - | - | -
1A01_Kbase.sbml_R_rxn00874_c0: butanoyl CoA acetyl CoA C butanoyltransferase | Acetyl CoA + Butyryl CoA <=> CoA + 3 Oxohexanoyl CoA | cytosol_0 | - | - | -
1A01_Kbase.sbml_R_rxn03249_c0: S hydroxyhexanoyl CoA NAD plus oxidoreductase | NAD + S Hydroxyhexanoyl CoA <=> H plus + NADH + 3 Oxohexanoyl CoA | cytosol_0 | - | - | -
1A01_Kbase.sbml_R_rxn00868_c0: Butanoyl CoA acceptor 2 3 oxidoreductase | H plus + NADH + Crotonyl CoA => NAD + Butyryl CoA | cytosol_0 | - | - | -
1A01_Kbase.sbml_R_rxn02527_c0: R03544 | H plus + NADH + Butanal => NAD + n Butanol | cytosol_0 | - | - | -
1A01_Kbase.sbml_R_rxn00616_c0: sn Glycerol 3 phosphate acceptor 2 oxidoreductase | H plus + Glycerol 3 phosphate + FAD <=> FADH2 + Glycerone phosphate | cytosol_0 | - | - | -
1A01_Kbase.sbml_R_rxn00747_c0: D glyceraldehyde 3 phosphate aldose ketose isomerase | Glyceraldehyde3 phosphate <=> Glycerone phosphate | cytosol_0 | - | - | -
1A01_Kbase.sbml_R_rxn01334_c0: Sedoheptulose 1 7 bisphosphate D glyceraldehyde 3 phosphate lyase | Sedoheptulose 1 7 bisphosphate <=> Glycerone phosphate + D Erythrose4 phosphate | cytosol_0 | - | - | -
1A01_Kbase.sbml_R_rxn00786_c0: D fructose 1 6 bisphosphate D glyceraldehyde 3 phosphate lyase glycerone phosphate forming | D fructose 1 6 bisphosphate <=> Glycerone phosphate + Glyceraldehyde3 phosphate | cytosol_0 | - | - | -
1A01_Kbase.sbml_R_rxn01870_c0: D Fructose 1 phosphate D glyceraldehyde 3 phosphate lyase | D fructose 1 phosphate <=> Glycerone phosphate + D Glyceraldehyde | cytosol_0 | - | - | -
1A01_Kbase.sbml_R_rxn02988_c0: glycerone phosphate iminosuccinate alkyltransferase cyclizing | Glycerone phosphate + Iminoaspartate => Phosphate + 2 H2O + Quinolinate | cytosol_0 | - | - | -
1A01_Kbase.sbml_R_rxn02402_c0: Nicotinate nucleotide pyrophosphate phosphoribosyltransferase carboxylating | H plus + PRPP + Quinolinate => PPi + CO2 + Nicotinate ribonucleotide | cytosol_0 | - | - | -
1A01_Kbase.sbml_R_rxn02400_c0: Nicotinate D ribonucleotide phosphohydrolase | H2O + Nicotinate ribonucleotide => Phosphate + Nicotinate D ribonucleoside | cytosol_0 | - | - | -
1A01_Kbase.sbml_R_rxn01647_c0: Nicotinate D ribonucleoside orthophosphate ribosyltransferase | Phosphate + Nicotinate D ribonucleoside <=> H plus + Ribose 1 phosphate + Niacin | cytosol_0 | - | - | -
1A01_Kbase.sbml_R_rxn00543_c0: ethanol NAD plus oxidoreductase | NAD + Ethanol <=> H plus + NADH + Acetaldehyde | cytosol_0 | - | - | -
1A01_Kbase.sbml_R_rxn03978_c0: ammonia ferricytochrome c oxidoreductase | 2 H2O + NH3 + 6 Cytochrome c3 plus <=> 8 H plus + Nitrite + 6 Cytochrome c2 plus | cytosol_0 | - | - | -
1A01_Kbase.sbml_R_rxn08975_c0: dihydronicotinamide adenine dinucleotide coenzyme Q reductase | H plus + Ubiquinone 8 + NADH => Ubiquinol 8 + NAD | cytosol_0 | - | - | -
1A01_Kbase.sbml_R_rxn00770_c0: ATP D ribose 5 phosphate diphosphotransferase | ATP + ribose 5 phosphate <=> H plus + PRPP + AMP | cytosol_0 | - | - | -
1A01_Kbase.sbml_R_rxn01387_c0: Isocitrate NADP plus oxidoreductase | NADP + Isocitrate <=> H plus + Oxalosuccinate + NADPH | cytosol_0 | - | - | -
1A01_Kbase.sbml_R_rxn00569_c0: Nitrite reductase NADPH | 5 H plus + 3 NADPH + Nitrite => 2 H2O + 3 NADP + NH3 | cytosol_0 | - | - | -
1A01_Kbase.sbml_R_rxn00782_c0: D glyceraldehyde 3 phosphate NADP plus oxidoreductase phosphorylating | H plus + NADPH + 1 3 Bisphospho D glycerate => Phosphate + NADP + Glyceraldehyde3 phosphate | cytosol_0 | - | - | -
1A01_Kbase.sbml_R_rxn01333_c0: sedoheptulose 7 phosphate D glyceraldehyde 3 phosphate glyceronetransferase | Glyceraldehyde3 phosphate + Sedoheptulose7 phosphate <=> D fructose 6 phosphate + D Erythrose4 phosphate | cytosol_0 | - | - | -
1A01_Kbase.sbml_R_rxn00545_c0: ATP D fructose 6 phosphate 1 phosphotransferase | ATP + D fructose 6 phosphate => H plus + ADP + D fructose 1 6 bisphosphate | cytosol_0 | - | - | -
1A01_Kbase.sbml_R_rxn00077_c0: ATP NAD plus 2 phosphotransferase | ATP + NAD <=> H plus + ADP + NADP | cytosol_0 | - | - | -
1A01_Kbase.sbml_R_rxn01480_c0: 3 Hydroxy 2 methylpropanoate NAD plus oxidoreductase | NAD + 3 Hydroxyisobutyrate <=> H plus + NADH + 3 Oxo 2 methylpropanoate | cytosol_0 | - | - | -
1A01_Kbase.sbml_R_rxn01241_c0: Dihydrolipoamide NAD plus oxidoreductase | NAD + Dihydrolipoamide <=> H plus + Lipoamide + NADH | cytosol_0 | - | - | -
1A01_Kbase.sbml_R_rxn00288_c0: Succinate acceptor oxidoreductase | H plus + Succinate + FAD => Fumarate + FADH2 | cytosol_0 | - | - | -
1A01_Kbase.sbml_R_rxn00799_c0: S malate hydro lyase fumarate forming | L Malate <=> Fumarate + H2O | cytosol_0 | - | - | -
1A01_Kbase.sbml_R_rxn00800_c0: N6 1 2 dicarboxyethylAMP AMP lyase fumarate forming | Adenylosuccinate <=> Fumarate + AMP | cytosol_0 | - | - | -
1A01_Kbase.sbml_R_rxn00802_c0: 2 Nomega L argininosuccinate arginine lyase fumarate forming | L Argininosuccinate <=> Fumarate + L Arginine | cytosol_0 | - | - | -
1A01_Kbase.sbml_R_rxn00395_c0: L Arginine iminohydrolase | H2O + L Arginine => NH3 + Citrulline | cytosol_0 | - | - | -
1A01_Kbase.sbml_R_rxn01434_c0: L Citrulline L aspartate ligase AMP forming | ATP + L Aspartate + Citrulline => PPi + 2 H plus + AMP + L Argininosuccinate | cytosol_0 | - | - | -
1A01_Kbase.sbml_R_rxn00763_c0: Glycerol NAD plus oxidoreductase | NAD + Glycerol <=> H plus + NADH + D Glyceraldehyde | cytosol_0 | - | - | -
1A01_Kbase.sbml_R_rxn00623_c0: hydrogen sulfide NADP plus oxidoreductase | 3 H2O + 3 NADP + H2S <=> 3 H plus + 3 NADPH + Sulfite | cytosol_0 | - | - | -
1A01_Kbase.sbml_R_rxn06526_c0: protein dithiol NADP plus oxidoreductase | NADP + Protein dithiol <=> H plus + NADPH + Protein disulfide | cytosol_0 | - | - | -
1A01_Kbase.sbml_R_rxn05937_c0: Ferredoxin NADP plus oxidoreductase | H plus + NADP + Reducedferredoxin => NADPH + Oxidizedferredoxin | cytosol_0 | - | - | -
1A01_Kbase.sbml_R_rxn14159_c0: Ferredoxin NADP plus oxidoreductase | NADPH + 2 Oxidizedferredoxin => H plus + NADP + 2 Reducedferredoxin | cytosol_0 | - | - | -
1A01_Kbase.sbml_R_rxn00224_c0: protoheme ferro lyase protoporphyrin forming | Protoporphyrin + Fe2 plus <=> 2 H plus + Heme | cytosol_0 | - | - | -
1A01_Kbase.sbml_R_rxn05120_c0: protoheme IX farnesyltransferase | H2O + Heme + Farnesyldiphosphate => PPi + H plus + hemeO | cytosol_0 | - | - | -
1A01_Kbase.sbml_R_rxn00364_c0: ATP CMP phosphotransferase | H plus + ATP + CMP <=> ADP + CDP | cytosol_0 | - | - | -
1A01_Kbase.sbml_R_rxn09233_c0: ribonucleoside diphosphate reductase CDP glutaredoxin | CDP + glutaredoxin reduced <=> H2O + dCDP + glutaredoxin oxidized | cytosol_0 | - | - | -
1A01_Kbase.sbml_R_rxn01673_c0: ATP dCDP phosphotransferase | ATP + dCDP <=> ADP + dCTP | cytosol_0 | - | - | -
1A01_Kbase.sbml_R_rxn01705_c0: dCTP cytidine 5 phosphotransferase | dCTP + Cytidine <=> H plus + CMP + dCDP | cytosol_0 | - | - | -
1A01_Kbase.sbml_R_rxn01219_c0: ATP dCMP phosphotransferase | H plus + ATP + dCMP <=> ADP + dCDP | cytosol_0 | - | - | -
1A01_Kbase.sbml_R_rxn01674_c0: dCTP uridine 5 phosphotransferase | dCTP + Uridine <=> H plus + dCDP + UMP | cytosol_0 | - | - | -
1A01_Kbase.sbml_R_rxn00211_c0: UDP glucose NAD plus 6 oxidoreductase | H2O + 2 NAD + UDP glucose <=> 3 H plus + 2 NADH + UDPglucuronate | cytosol_0 | - | - | -
1A01_Kbase.sbml_R_rxn08807_c0: Lysophospholipase L1 2 acylglycerophosphoethanolamine n C16 1 periplasm | H2O + 1 Acyl sn glycero 3 phosphoethanolamine hexadec 9 enoyl <=> H plus + Glycerophosphoethanolamine + hexadecenoate | cytosol_0 | - | - | -
1A01_Kbase.sbml_R_rxn03384_c0: Uroporphyrinogen I carboxy lyase | 4 H plus + UroporphyrinogenI => 4 CO2 + CoproporphyrinogenI | cytosol_0 | - | - | -
1A01_Kbase.sbml_R_rxn03039_c0: 1 5 Phosphoribosyl 5 amino 4 imidazolecarboxamide pyrophosphate phosphoribosyltransferase | PPi + H plus + AICAR <=> PRPP + 5 Amino 4 imidazolecarboxyamide | cytosol_0 | - | - | -
1A01_Kbase.sbml_R_rxn00836_c0: IMP diphosphate phospho D ribosyltransferase | PRPP + HYXN => PPi + H plus + IMP | cytosol_0 | - | - | -
1A01_Kbase.sbml_R_rxn09313_c0: Trimethylamine N oxide reductase menaquinol 8 | H plus + CH33NO + Menaquinol 8 <=> H2O + CH33N + Menaquinone 8 | cytosol_0 | - | - | -
1A01_Kbase.sbml_R_rxn09315_c0: Trimethylamine N oxide reductase demethylmenaquinol 8 | H plus + 2 Demethylmenaquinol 8 + CH33NO <=> H2O + CH33N + 2 Demethylmenaquinone 8 | cytosol_0 | - | - | -
1A01_Kbase.sbml_R_rxn08976_c0: quinone reductase | H plus + NADH + 2 Demethylmenaquinone 8 => NAD + 2 Demethylmenaquinol 8 | cytosol_0 | - | - | -
1A01_Kbase.sbml_R_rxn08528_c0: fumarate reductase | Fumarate + 2 Demethylmenaquinol 8 <=> Succinate + 2 Demethylmenaquinone 8 | cytosol_0 | - | - | -
1A01_Kbase.sbml_R_rxn09272_c0: fumarate reductase complex ie FRD involved in anaerobic respiration repressed in aerobic respiration | Ubiquinone 8 + Succinate => Fumarate + Ubiquinol 8 | cytosol_0 | - | - | -
1A01_Kbase.sbml_R_rxn09180_c0: protoporphyrinogen oxidase anaerobic | 3 Fumarate + ProtoporphyrinogenIX <=> 3 Succinate + Protoporphyrin | cytosol_0 | - | - | -
1A01_Kbase.sbml_R_rxn00289_c0: 2S 3R 3 hydroxybutane 1 2 3 tricarboxylate pyruvate lyase succinate forming | Methylisocitrate <=> Pyruvate + Succinate | cytosol_0 | - | - | -
1A01_Kbase.sbml_R_rxn00191_c0: L Alanine 2 oxoglutarate aminotransferase | 2 Oxoglutarate + L Alanine <=> Pyruvate + L Glutamate | cytosol_0 | - | - | -
1A01_Kbase.sbml_R_rxn00460_c0: UTP pyruvate 2 O phosphotransferase | Pyruvate + UTP => H plus + UDP + Phosphoenolpyruvate | cytosol_0 | - | - | -
1A01_Kbase.sbml_R_rxn00745_c0: Phosphoenolpyruvate glycerone phosphotransferase | Phosphoenolpyruvate + Glycerone <=> Pyruvate + Glycerone phosphate | cytosol_0 | - | - | -
1A01_Kbase.sbml_R_rxn00272_c0: L Alanine glyoxylate aminotransferase | L Alanine + Glyoxalate <=> Glycine + Pyruvate | cytosol_0 | - | - | -
1A01_Kbase.sbml_R_rxn01644_c0: L Aspartate 4 semialdehyde hydro lyase adding pyruvate and cyclizing | Pyruvate + L Aspartate4 semialdehyde => H plus + 2 H2O + Dihydrodipicolinate | cytosol_0 | - | - | -
1A01_Kbase.sbml_R_rxn08084_c0: 1 tetradecanoyl sn glycerol 3 phosphate O acyltransferase n C14 0 | H plus + Myristoyl ACP + 1 tetradecanoyl sn glycerol 3 phosphate => ACP + 1 2 ditetradecanoyl sn glycerol 3 phosphate | cytosol_0 | - | - | -
1A01_Kbase.sbml_R_rxn05457_c0: Acyl carrier protein acetyltransferase | CoA + Myristoyl ACP <=> Myristoyl CoA + ACP | cytosol_0 | - | - | -
1A01_Kbase.sbml_R_rxn08441_c0: myristoyl CoA hydrolase | H2O + Myristoyl CoA => H plus + CoA + Myristic acid | cytosol_0 | - | - | -
1A01_Kbase.sbml_R_rxn02090_c0: Creatinine iminohydrolase | H plus + H2O + Creatinine <=> NH3 + N Methylhydantoin | cytosol_0 | - | - | -
1A01_Kbase.sbml_R_rxn04792_c0: S hydroxymethylglutathione dehydrogenase | NAD + S Hydroxymethylglutathione <=> H plus + NADH + S Formylglutathione | cytosol_0 | - | - | -
1A01_Kbase.sbml_R_rxn00710_c0: orotidine 5 phosphate carboxy lyase UMP forming | H plus + Orotidylic acid => CO2 + UMP | cytosol_0 | - | - | -
1A01_Kbase.sbml_R_rxn01129_c0: dATP uridine 5 phosphotransferase | dATP + Uridine <=> H plus + dADP + UMP | cytosol_0 | - | - | -
1A01_Kbase.sbml_R_rxn08817_c0: Lysophospholipase L2 2 acylglycerophosphotidate n C12 0 | H2O + 2 dodecanoyl sn glycerol 3 phosphate <=> 2 H plus + Glycerol 3 phosphate + ddca | cytosol_0 | - | - | -
1A01_Kbase.sbml_R_rxn00910_c0: 5 methyltetrahydrofolate NADP plus oxidoreductase | NADP + 5 Methyltetrahydrofolate <=> H plus + NADPH + 5 10 Methylenetetrahydrofolate | cytosol_0 | - | - | -
1A01_Kbase.sbml_R_rxn00717_c0: Cytosine aminohydrolase | H plus + H2O + Cytosine => NH3 + Uracil | cytosol_0 | - | - | -
1A01_Kbase.sbml_R_rxn00711_c0: UMP diphosphate phospho alpha D ribosyltransferase | PRPP + Uracil => PPi + H plus + UMP | cytosol_0 | - | - | -
1A01_Kbase.sbml_R_rxn01297_c0: hypoxanthine NAD plus oxidoreductase | HYXN + H2O + NAD <=> H plus + NADH + XAN | cytosol_0 | - | - | -
1A01_Kbase.sbml_R_rxn05459_c0: stearyl ACP acyl carrier protein transferase | H plus + CoA + Octodecanoyl ACP <=> ACP + strcoa | cytosol_0 | - | - | -
1A01_Kbase.sbml_R_rxn10204_c0: acyl CoA sn glycerol 3 phosphate 1 O acyltransferase | Glycerol 3 phosphate + strcoa => CoA + 1 octadecanoyl sn glycerol 3 phosphate | cytosol_0 | - | - | -
1A01_Kbase.sbml_R_rxn08801_c0: Lysophospholipase L1 2 acylglycerophosphotidate n C18 0 periplasm | H2O + 1 octadecanoyl sn glycerol 3 phosphate <=> H plus + Glycerol 3 phosphate + ocdca | cytosol_0 | - | - | -
1A01_Kbase.sbml_R_rxn08796_c0: Lysophospholipase L1 2 acylglycerophosphotidate n C12 0 periplasm | H2O + 1 dodecanoyl sn glycerol 3 phosphate <=> H plus + Glycerol 3 phosphate + ddca | cytosol_0 | - | - | -
1A01_Kbase.sbml_R_rxn08823_c0: Lysophospholipase L2 2 acylglycerophosphotidate n C18 1 | H2O + 2 octadec 11 enoyl sn glycerol 3 phosphate <=> 2 H plus + octadecenoate + Glycerol 3 phosphate | cytosol_0 | - | - | -
1A01_Kbase.sbml_R_rxn00140_c0: adenosine 3 5 phosphate 5 nucleotidohydrolase | H2O + cAMP <=> H plus + AMP | cytosol_0 | - | - | -
1A01_Kbase.sbml_R_rxn02679_c0: Octanoyl CoA oxygen 2 oxidoreductase | H plus + FAD + Octanoyl CoA <=> FADH2 + 2E Octenoyl CoA | cytosol_0 | - | - | -
1A01_Kbase.sbml_R_rxn03247_c0: S Hydroxyoctanoyl CoA hydro lyase | S Hydroxyoctanoyl CoA <=> H2O + 2E Octenoyl CoA | cytosol_0 | - | - | -
1A01_Kbase.sbml_R_rxn05350_c0: hexanoyl acyl carrier protein malonyl acyl carrier protein C acyltransferase decarboxylating | H plus + Malonyl acyl carrierprotein + Hexanoyl ACP => CO2 + ACP + 3 oxooctanoyl acp | cytosol_0 | - | - | -
1A01_Kbase.sbml_R_rxn05341_c0: 3R 3 Hydroxyoctanoyl acyl carrier protein NADP plus oxidoreductase | NADP + R 3 Hydroxyoctanoyl acyl carrier protein <=> H plus + NADPH + 3 oxooctanoyl acp | cytosol_0 | - | - | -
1A01_Kbase.sbml_R_rxn09198_c0: Phosphatidylserine decarboxylase n C14 0 | 2 H plus + phosphatidylserine ditetradecanoyl => CO2 + phosphatidylethanolamine ditetradecanoyl | cytosol_0 | - | - | -
1A01_Kbase.sbml_R_rxn08838_c0: Lysophospholipase L2 2 acylglycerophosphoethanolamine n C12 0 | H2O + 2 Acyl sn glycero 3 phosphoethanolamine dodecanoyl <=> H plus + Glycerophosphoethanolamine + ddca | cytosol_0 | - | - | -
1A01_Kbase.sbml_R_rxn05064_c0: carbamate hydro lyase | 2 H plus + Carbamate => CO2 + NH3 | cytosol_0 | - | - | -
1A01_Kbase.sbml_R_rxn03906_c0: 1 hydroxy 2 naphthoate NADH oxygen oxidoreductase 2 hydroxylating decarboxylating | 2 H plus + NADH + O2 + 1 Hydroxy 2 naphthoate => H2O + CO2 + NAD + 1 2 Naphthalenediol | cytosol_0 | - | - | -
1A01_Kbase.sbml_R_rxn02842_c0: R04049 | NAD + 2 Deoxy D gluconate <=> H plus + NADH + 3 Dehydro 2 deoxy D gluconate | cytosol_0 | - | - | -
1A01_Kbase.sbml_R_rxn00837_c0: inosine 5 phosphate NADP plus oxidoreductase aminating | 2 H plus + NADPH + GMP => IMP + NADP + NH3 | cytosol_0 | - | - | -
1A01_Kbase.sbml_R_rxn00838_c0: IMP L aspartate ligase GDP forming | IMP + L Aspartate + GTP => 2 H plus + Phosphate + GDP + Adenylosuccinate | cytosol_0 | - | - | -
1A01_Kbase.sbml_R_rxn09202_c0: Phosphatidylserine decarboxylase n C18 0 | 2 H plus + phosphatidylserine dioctadecanoyl => CO2 + phosphatidylethanolamine dioctadecanoyl | cytosol_0 | - | - | -
1A01_Kbase.sbml_R_rxn00097_c0: ATP AMP phosphotransferase | H plus + ATP + AMP <=> 2 ADP | cytosol_0 | - | - | -
1A01_Kbase.sbml_R_rxn01217_c0: dCMP aminohydrolase | H plus + H2O + dCMP => NH3 + dUMP | cytosol_0 | - | - | -
1A01_Kbase.sbml_R_rxn01517_c0: ATP dUMP phosphotransferase | H plus + ATP + dUMP <=> ADP + dUDP | cytosol_0 | - | - | -
1A01_Kbase.sbml_R_rxn01706_c0: dUTP cytidine 5 phosphotransferase | Cytidine + dUTP <=> H plus + CMP + dUDP | cytosol_0 | - | - | -
1A01_Kbase.sbml_R_rxn05324_c0: Dodecanoyl acyl carrier protein malonyl CoA C acyltransferasedecarboxylating oxoacyl and enoyl reducing | 2 H plus + NADH + 2E Dodecenoyl acp => NAD + Dodecanoyl ACP | cytosol_0 | - | - | -
1A01_Kbase.sbml_R_rxn05345_c0: dodecanoyl acyl carrier protein malonyl acyl carrier protein C acyltransferase decarboxylating | Malonyl acyl carrierprotein + Dodecanoyl ACP => CO2 + ACP + 3 oxotetradecanoyl acp | cytosol_0 | - | - | -
1A01_Kbase.sbml_R_rxn05342_c0: 3R 3 Hydroxytetradecanoyl acyl carrier protein NADP plus oxidoreductase | NADP + HMA <=> NADPH + 3 oxotetradecanoyl acp | cytosol_0 | - | - | -
1A01_Kbase.sbml_R_rxn08017_c0: acyl acyl carrier protein synthetase n C16 1 | ATP + ACP + hexadecenoate => PPi + 2 H plus + AMP + Hexadecenoyl ACP | cytosol_0 | - | - | -
1A01_Kbase.sbml_R_rxn03535_c0: ATP cobIyrinic acid a c diamide Cobeta adenosyltransferase | H plus + ATP + CobIyrinate diamide => Triphosphate + Adenosyl cobyrinate diamide | cytosol_0 | - | - | -
1A01_Kbase.sbml_R_rxn00106_c0: Triphosphate phosphohydrolase | H2O + Triphosphate => PPi + 2 H plus + Phosphate | cytosol_0 | - | - | -
1A01_Kbase.sbml_R_rxn08802_c0: Lysophospholipase L1 2 acylglycerophosphotidate n C18 1 periplasm | H2O + 1 octadec 11 enoyl sn glycerol 3 phosphate <=> 2 H plus + octadecenoate + Glycerol 3 phosphate | cytosol_0 | - | - | -
1A01_Kbase.sbml_R_rxn02720_c0: Lauroyl CoA acceptor 2 3 oxidoreductase | H plus + FAD + Lauroyl CoA <=> FADH2 + 2E Dodecenoyl CoA | cytosol_0 | - | - | -
1A01_Kbase.sbml_R_rxn02911_c0: S 3 Hydroxydodecanoyl CoA hydro lyase | S 3 Hydroxydodecanoyl CoA <=> H2O + 2E Dodecenoyl CoA | cytosol_0 | - | - | -
1A01_Kbase.sbml_R_rxn08521_c0: reduced riboflavin NAD plus oxidoreductase | 2 H plus + NADH + Riboflavin <=> NAD + Reduced riboflavin | cytosol_0 | - | - | -
1A01_Kbase.sbml_R_rxn03976_c0: reduced riboflavin NADP plus oxidoreductase | NADP + Reduced riboflavin <=> 2 H plus + NADPH + Riboflavin | cytosol_0 | - | - | -
1A01_Kbase.sbml_R_rxn08809_c0: Lysophospholipase L1 2 acylglycerophosphoethanolamine n C18 1 periplasm | H2O + L 2 Lysophosphatidylethanolamine <=> H plus + octadecenoate + Glycerophosphoethanolamine | cytosol_0 | - | - | -
1A01_Kbase.sbml_R_rxn03958_c0: 1 Deoxy D xylulose 5 phosphate isomeroreductase | NADP + 2 C methyl D erythritol4 phosphate <=> H plus + 1 deoxy D xylulose5 phosphate + NADPH | cytosol_0 | - | - | -
1A01_Kbase.sbml_R_rxn08171_c0: arsenate reductase | H plus + 2 GSH + Arsenate <=> H2O + Oxidized glutathione + Arsenite | cytosol_0 | - | - | -
1A01_Kbase.sbml_R_rxn03951_c0: NAD dependent threonine 4 phosphate dehydrogenase | NAD + 4 Phosphonooxy threonine <=> H plus + NADH + 2 Amino 3 oxo 4 phosphonooxybutyrate | cytosol_0 | - | - | -
1A01_Kbase.sbml_R_rxn02933_c0: 2S 3S 3 hydroxy 2 methylbutanoyl CoA NAD plus oxidoreductase | NAD + 2 methyl 3 hydroxy butyryl CoA <=> H plus + NADH + 2 Methylacetoacetyl CoA | cytosol_0 | - | - | -
1A01_Kbase.sbml_R_rxn00612_c0: sn Glycerol 3 phosphate NADP plus 2 oxidoreductase | NADP + Glycerol 3 phosphate <=> H plus + NADPH + Glycerone phosphate | cytosol_0 | - | - | -
1A01_Kbase.sbml_R_rxn08841_c0: Lysophospholipase L2 2 acylglycerophosphoethanolamine n C16 0 | H2O + 2 Acyl sn glycero 3 phosphoethanolamine n C16 0 <=> H plus + Glycerophosphoethanolamine + Palmitate | cytosol_0 | - | - | -
1A01_Kbase.sbml_R_rxn05461_c0: 3 Hydroxyoctodecanoyl ACP NADP plus oxidoreductase | H plus + NADPH + 3 Oxooctodecanoyl ACP <=> NADP + 3 Hydroxyoctodecanoyl ACP | cytosol_0 | - | - | -
1A01_Kbase.sbml_R_rxn05462_c0: trans Octodec 2 enoyl ACP hydro lyase | 3 Hydroxyoctodecanoyl ACP <=> H2O + trans Octodec 2 enoyl ACP | cytosol_0 | - | - | -
1A01_Kbase.sbml_R_rxn02159_c0: L Histidinol NAD plus oxidoreductase | NAD + L Histidinol <=> H plus + NADH + L Histidinal | cytosol_0 | - | - | -
1A01_Kbase.sbml_R_rxn08814_c0: Lysophospholipase L1 2 acylglycerophosphoglycerol n C16 1 periplasm | H2O + 1 Acyl sn glycero 3 phosphoglycerol hexadec 9 enoyl <=> H plus + hexadecenoate + Glycerophosphoglycerol | cytosol_0 | - | - | -
1A01_Kbase.sbml_R_rxn08845_c0: Lysophospholipase L2 2 acylglycerophosphoglycerol n C12 0 | H2O + 2 Acyl sn glycero 3 phosphoglycerol dodecanoyl <=> H plus + ddca + Glycerophosphoglycerol | cytosol_0 | - | - | -
1A01_Kbase.sbml_R_rxn08799_c0: Lysophospholipase L1 2 acylglycerophosphotidate n C16 0 periplasm | H2O + 1 hexadecanoyl sn glycerol 3 phosphate <=> 2 H plus + Glycerol 3 phosphate + Palmitate | cytosol_0 | - | - | -
1A01_Kbase.sbml_R_rxn03419_c0: formamidopyrimidine nucleoside triphosphate amidohydrolase | H2O + Formamidopyrimidine nucleoside triphosphate <=> H plus + Formate + 2 5 Diaminopyrimidine nucleoside triphosphate | cytosol_0 | - | - | -
1A01_Kbase.sbml_R_rxn04794_c0: propanoyl CoA formate C propanoyltransferase | CoA + 2 Oxobutyrate <=> Formate + Propionyl CoA | cytosol_0 | - | - | -
1A01_Kbase.sbml_R_rxn00371_c0: Formate NAD plus oxidoreductase | NAD + Formate => CO2 + NADH | cytosol_0 | - | - | -
1A01_Kbase.sbml_R_rxn00690_c0: Formate tetrahydrofolate ligase ADP forming | ATP + Formate + Tetrahydrofolate => ADP + Phosphate + 10 Formyltetrahydrofolate | cytosol_0 | - | - | -
1A01_Kbase.sbml_R_rxn01210_c0: 10 Formyltetrahydrofolate L glutamate ligase ADP forming | ATP + L Glutamate + 10 Formyltetrahydrofolate => H plus + ADP + Phosphate + 10 Formyl THF L glutamate | cytosol_0 | - | - | -
1A01_Kbase.sbml_R_rxn08551_c0: glycerol 3 phosphate acyltransferase C18 0 | H plus + Glycerol 3 phosphate + Octadecanoyl ACP => ACP + 1 octadecanoyl sn glycerol 3 phosphate | cytosol_0 | - | - | -
1A01_Kbase.sbml_R_rxn05458_c0: Acyl carrier protein acetyltransferase | H plus + CoA + hexadecanoyl acp <=> ACP + Palmitoyl CoA | cytosol_0 | - | - | -
1A01_Kbase.sbml_R_rxn00943_c0: Palmitoyl CoA hydrolase | H2O + Palmitoyl CoA => H plus + CoA + Palmitate | cytosol_0 | - | - | -
1A01_Kbase.sbml_R_rxn11946_c0: R05614 | S Adenosyl L methionine + 2 Octaprenyl 3 methyl 5 hydroxy 6 methoxy 1 4 benzoquinone <=> H plus + Ubiquinone 8 + S Adenosyl homocysteine | cytosol_0 | - | - | -
1A01_Kbase.sbml_R_rxn00143_c0: S Adenosyl L homocysteine homocysteinylribohydrolase | H2O + S Adenosyl homocysteine <=> S Ribosylhomocysteine + Adenine | cytosol_0 | - | - | -
1A01_Kbase.sbml_R_rxn01021_c0: Methylthioadenosine methylthioribohydrolase | H2O + 5 Methylthioadenosine <=> Adenine + 5 Methylthio D ribose | cytosol_0 | - | - | -
1A01_Kbase.sbml_R_rxn00139_c0: AMP diphosphate phospho D ribosyltransferase | PRPP + Adenine => PPi + H plus + AMP | cytosol_0 | - | - | -
1A01_Kbase.sbml_R_rxn01280_c0: Glycerate NAD plus oxidoreductase | NAD + Glycerate <=> H plus + NADH + Tartronate semialdehyde | cytosol_0 | - | - | -
1A01_Kbase.sbml_R_rxn08822_c0: Lysophospholipase L2 2 acylglycerophosphotidate n C18 0 | H2O + 2 octadecanoyl sn glycerol 3 phosphate <=> 2 H plus + Glycerol 3 phosphate + ocdca | cytosol_0 | - | - | -
1A01_Kbase.sbml_R_rxn01465_c0: S dihydroorotate amidohydrolase | H2O + S Dihydroorotate <=> H plus + N Carbamoyl L aspartate | cytosol_0 | - | - | -
1A01_Kbase.sbml_R_rxn01301_c0: L Homoserine NAD plus oxidoreductase | NAD + L Homoserine <=> H plus + NADH + L Aspartate4 semialdehyde | cytosol_0 | - | - | -
1A01_Kbase.sbml_R_rxn01643_c0: L Aspartate 4 semialdehyde NADP plus oxidoreductase phosphorylating | H plus + NADPH + 4 Phospho L aspartate => Phosphate + NADP + L Aspartate4 semialdehyde | cytosol_0 | - | - | -
1A01_Kbase.sbml_R_rxn01302_c0: L homoserine NADP plus oxidoreductase | NADP + L Homoserine <=> H plus + NADPH + L Aspartate4 semialdehyde | cytosol_0 | - | - | -
1A01_Kbase.sbml_R_rxn08844_c0: Lysophospholipase L2 2 acylglycerophosphoethanolamine n C18 1 | H2O + 2 Acyl sn glycero 3 phosphoethanolamine octadec 11 enoyl <=> H plus + octadecenoate + Glycerophosphoethanolamine | cytosol_0 | - | - | -
1A01_Kbase.sbml_R_rxn00707_c0: ITP cytidine 5 phosphotransferase | Cytidine + ITP <=> H plus + CMP + IDP | cytosol_0 | - | - | -
1A01_Kbase.sbml_R_rxn09128_c0: Phospholipase A1 phosphatidate n C18 0 periplasm | H2O + 1 2 dioctadecanoyl sn glycerol 3 phosphate <=> H plus + ocdca + 2 octadecanoyl sn glycerol 3 phosphate | cytosol_0 | - | - | -
1A01_Kbase.sbml_R_rxn02774_c0: S Adenosyl L methionine uroporphyrin III C methyltransferase | NAD + Precorrin 2 <=> 2 H plus + NADH + Sirohydrochlorin | cytosol_0 | - | - | -
1A01_Kbase.sbml_R_rxn08839_c0: Lysophospholipase L2 2 acylglycerophosphoethanolamine n C14 0 | H2O + 2 Acyl sn glycero 3 phosphoethanolamine tetradecanoyl <=> H plus + Glycerophosphoethanolamine + Myristic acid | cytosol_0 | - | - | -
1A01_Kbase.sbml_R_rxn09562_c0: Guanylate kinase | H plus + dATP + GMP <=> GDP + dADP | cytosol_0 | - | - | -
1A01_Kbase.sbml_R_rxn09231_c0: ribonucleoside diphosphate reductase ADP glutaredoxin | ADP + glutaredoxin reduced <=> H2O + dADP + glutaredoxin oxidized | cytosol_0 | - | - | -
1A01_Kbase.sbml_R_rxn01128_c0: dATP cytidine 5 phosphotransferase | Cytidine + dATP <=> H plus + CMP + dADP | cytosol_0 | - | - | -
1A01_Kbase.sbml_R_rxn01501_c0: Mevalonate NADP plus oxidoreductase CoA acylating | 2 H plus + 2 NADPH + HMG CoA => CoA + 2 NADP + Mevalonic acid | cytosol_0 | - | - | -
1A01_Kbase.sbml_R_rxn03435_c0: 2 3 Dihydroxy 3 methylpentanoate NADP plus oxidoreductase isomerizing | NADP + 2 3 Dihydroxy 3 methylvalerate <=> H plus + NADPH + R 3 Hydroxy 3 methyl 2 oxopentanoate | cytosol_0 | - | - | -
1A01_Kbase.sbml_R_rxn10237_c0: isohexadecanoyl phosphatidylserine decarboxylase | 2 H plus + Diisohexadecanoylphosphatidylserine => CO2 + Diisohexadecanoylphosphatidylethanolamine | cytosol_0 | - | - | -
1A01_Kbase.sbml_R_rxn08843_c0: Lysophospholipase L2 2 acylglycerophosphoethanolamine n C18 0 | H2O + 2 Acyl sn glycero 3 phosphoethanolamine n C18 0 <=> H plus + Glycerophosphoethanolamine + ocdca | cytosol_0 | - | - | -
1A01_Kbase.sbml_R_rxn01740_c0: Shikimate NADP plus 3 oxidoreductase | NADP + Shikimate <=> H plus + NADPH + 3 Dehydroshikimate | cytosol_0 | - | - | -
1A01_Kbase.sbml_R_rxn05327_c0: Decanoyl acyl carrier protein malonyl CoA C acyltransferasedecarboxylating oxoacyl and enoyl reducing | 2 H plus + NADH + 2E Decenoyl acp => NAD + Decanoyl ACP | cytosol_0 | - | - | -
1A01_Kbase.sbml_R_rxn05348_c0: Decanoyl acyl carrier protein malonyl acyl carrier protein C acyltransferase decarboxylating | Malonyl acyl carrierprotein + Decanoyl ACP => CO2 + ACP + 3 oxododecanoyl acp | cytosol_0 | - | - | -
1A01_Kbase.sbml_R_rxn05340_c0: 3R 3 Hydroxydodecanoyl acyl carrier protein NADP plus oxidoreductase | NADP + D 3 Hydroxydodecanoyl acp <=> NADPH + 3 oxododecanoyl acp | cytosol_0 | - | - | -
1A01_Kbase.sbml_R_rxn08016_c0: palmitate acyl carrier protein ligase | ATP + ACP + Palmitate => PPi + 2 H plus + AMP + Palmitoyl ACP | cytosol_0 | - | - | -
1A01_Kbase.sbml_R_rxn01013_c0: D Glycerate NADP plus 2 oxidoreductase | NADP + Glycerate <=> H plus + NADPH + Hydroxypyruvate | cytosol_0 | - | - | -
1A01_Kbase.sbml_R_rxn08353_c0: 5 demethylubiquinone 8 methyltransferase | S Adenosyl L methionine + 2 Octaprenyl 3 methyl 5 hydroxy 6 methoxy 1 4 benzoquinol <=> H plus + Ubiquinol 8 + S Adenosyl homocysteine | cytosol_0 | - | - | -
1A01_Kbase.sbml_R_rxn05005_c0: S adenosyl L methionine uroporphyrinogen III C methyltransferase | S Adenosyl L methionine + UroporphyrinogenIII <=> H plus + S Adenosyl homocysteine + Precorrin 1 | cytosol_0 | - | - | -
1A01_Kbase.sbml_R_rxn09039_c0: 2 OCTAPRENYL METHOXY BENZOQ METH RXNc | S Adenosyl L methionine + 2 Octaprenyl 6 methoxy 1 4 benzoquinol <=> H plus + S Adenosyl homocysteine + 2 Octaprenyl3 methyl 6 methoxy 1 4 benzoquinol | cytosol_0 | - | - | -
1A01_Kbase.sbml_R_rxn05006_c0: S adenosyl L methionine precorrin 1 C methyltransferase | S Adenosyl L methionine + Precorrin 1 <=> S Adenosyl homocysteine + Precorrin 2 | cytosol_0 | - | - | -
1A01_Kbase.sbml_R_rxn08130_c0: ADOMET DMK METHYLTRANSFER RXNc | 2 Demethylmenaquinol 8 + S Adenosyl L methionine <=> H plus + Menaquinol 8 + S Adenosyl homocysteine | cytosol_0 | - | - | -
1A01_Kbase.sbml_R_rxn03395_c0: S adenosyl L methionine 3 all trans octaprenylbenzene 1 2 diol 2 O methyltransferase | S Adenosyl L methionine + 2 Octaprenyl 6 hydroxyphenol <=> H plus + S Adenosyl homocysteine + 2 Octaprenyl 6 methoxyphenol | cytosol_0 | - | - | -
1A01_Kbase.sbml_R_rxn41452_c0: rxn41452 | S Adenosyl L methionine + Malonyl acyl carrierprotein <=> S Adenosyl homocysteine + Malonyl acp methyl ester | cytosol_0 | - | - | -
1A01_Kbase.sbml_R_rxn00141_c0: S Adenosyl L homocysteine hydrolase | H2O + S Adenosyl homocysteine => Adenosine + Homocysteine | cytosol_0 | - | - | -
1A01_Kbase.sbml_R_rxn00953_c0: L Serine hydro lyase adding homocysteine | L Serine + Homocysteine <=> H2O + Cystathionine | cytosol_0 | - | - | -